1348429.0 (lanl/friendlyNets): Lysine biosynthesis
Organism: Effusibacillus lacus
13 reactions and 13 genes.
The model file names no subsystems; reactions are grouped by the subsystem or pathway that their identifiers have in BiGG, VMH, KEGG or MetaCyc, so a group may be only a fragment of its pathway.

1. Acetyl-L,L-diaminopimelate aminotransferase, EC 2.6.1.-
   N-acetyl-LL-2,6-diaminopimelate + 2-Oxoglutarate ⇌ L-Glutamate + L-2-Acetamido-6-oxopimelate  (cytosol)
   Genes: WP_096182585.1

2. N6-Acetyl-LL-2,6-diaminoheptanedioate amidohydrolase, EC 3.5.1.47
   H2O + N-acetyl-LL-2,6-diaminopimelate ⇌ Acetate + LL-2,6-Diaminopimelate  (cytosol)
   Genes: WP_096181263.1

3. LL-2,6-Diaminoheptanedioate 2-epimerase, EC 5.1.1.7
   LL-2,6-Diaminopimelate ⇌ meso-2,6-Diaminopimelate  (cytosol)
   Genes: WP_131927709.1

4. UDP-N-acetylmuramoyl-L-alanyl-D-glutamate:(L)-meso-2,6-diaminoheptanedioate gamma-ligase (ADP-forming), EC 6.3.2.13
   UDP-N-acetylmuramoyl-L-alanyl-D-glutamate + ATP + meso-2,6-Diaminopimelate → UDP-N-acetylmuramoyl-L-alanyl-D-gamma-glutamyl-meso-2-6-diaminopimelate + ADP + Phosphate + H+  (cytosol)
   Genes: WP_096183533.1 or WP_096182738.1

5. UDP-N-acetylmuramoyl-L-alanyl-D-glutamyl-meso-2,6-diaminoheptanedioate:D-alanyl-D-alanine ligase(ADP-forming), EC 6.3.2.10, 6.3.2.15
   ATP + Ala-Ala + UDP-N-acetylmuramoyl-L-alanyl-D-gamma-glutamyl-meso-2-6-diaminopimelate → ADP + Phosphate + H+ + UDP-N-acetylmuramoyl-L-alanyl-D-glutamyl-6-carboxy-L-lysyl-D-alanyl- D-alanine  (cytosol)
   Genes: WP_096182737.1

6. meso-2,6-diaminoheptanedioate carboxy-lyase (L-lysine-forming), EC 4.1.1.20
   H+ + meso-2,6-Diaminopimelate → CO2 + L-Lysine  (cytosol)
   Genes: WP_096181715.1 or WP_096184022.1

7. N-Succinyl-LL-2,6-diaminoheptanedioate amidohydrolase, EC 3.5.1.18
   N-Succinyl-L-2,6-diaminopimelate + H2O ⇌ Succinate + LL-2,6-Diaminopimelate  (cytosol)
   Genes: WP_096180798.1 or WP_096182329.1

8. L-aspartate-4-semialdehyde hydro-lyase [adding pyruvate and cyclizing; (2S,4S)-4-hydroxy-2,3,4,5-tetrahydrodipicolinate-forming], EC 4.3.3.7
   Pyruvate + L-Aspartate4-semialdehyde ⇌ (2S,4S)-4-Hydroxy-2,3,4,5-tetrahydrodipicolinate + H2O + H+  (cytosol)
   Genes: WP_096182306.1

9. 2,3,4,5-tetrahydrodipicolinate:NADP+ 4-oxidoreductase
   H2O + NADP + tetrahydrodipicolinate ⇌ NADPH + H+ + (2S,4S)-4-Hydroxy-2,3,4,5-tetrahydrodipicolinate  (cytosol)
   Genes: WP_096181457.1

10. 2,3,4,5-tetrahydrodipicolinate:NAD+ 4-oxidoreductase, EC 1.17.1.8
   H2O + NAD + tetrahydrodipicolinate ⇌ NADH + H+ + (2S,4S)-4-Hydroxy-2,3,4,5-tetrahydrodipicolinate  (cytosol)
   Genes: WP_096181457.1

11. rxn03012, EC 3.5.99.-
   L-2-Amino-6-oxopimelate → H2O + H+ + tetrahydrodipicolinate  (cytosol)

12. Acetyl-CoA:L-2,3,4,5-tetrahydrodipicolinate N2-acetyltransferase, EC 2.3.1.89
   tetrahydrodipicolinate + H2O + Acetyl-CoA → CoA + L-2-Acetamido-6-oxopimelate  (cytosol)
   Genes: WP_172899652.1

13. 2,3,4,5-Tetrahydrodipicolinate:NADP+ oxidoreductase, EC 1.3.1.26
   NADP + tetrahydrodipicolinate ⇌ NADPH + H+ + Dihydrodipicolinate  (cytosol)
   Genes: WP_096181457.1